# Cardiolipin Biosynthesis CL(18:0/22:5(4Z,7Z,10Z,13Z,16Z)/20:4(5Z,8Z,11Z,14Z)/22:6(4Z,7Z,10Z,13Z,16Z,19Z)) (SMP0213432)

Organism: Homo sapiens
Category: Metabolite Pathway / Metabolic

## Description
Cardiolipin (CL) is an important component of the inner mitochondrial membrane where it constitutes about 20% of the total lipid composition. It is essential for the optimal function of numerous enzymes that are involved in mitochondrial energy metabolism (Wikipedia). Cardiolipin biosynthesis occurs mainly in the mitochondria, but there also exists an alternative synthesis route for CDP-diacylglycerol that takes place in the endoplasmic reticulum. This second route may supplement this pathway. All membrane-localized enzymes are coloured dark green in the image. First, dihydroxyacetone phosphate (or glycerone phosphate) from glycolysis is used by the cytosolic enzyme glycerol-3-phosphate dehydrogenase [NAD(+)] to synthesize sn-glycerol 3-phosphate. Second, the mitochondrial outer membrane enzyme glycerol-3-phosphate acyltransferase esterifies an acyl-group to the sn-1 position of sn-glycerol 3-phosphate to form 1-acyl-sn-glycerol 3-phosphate (lysophosphatidic acid or LPA). Third, the enzyme 1-acyl-sn-glycerol-3-phosphate acyltransferase converts LPA into phosphatidic acid (PA or 1,2-diacyl-sn-glycerol 3-phosphate) by esterifying an acyl-group to the sn-2 position of the glycerol backbone. PA is then transferred to the inner mitochondrial membrane to continue cardiolipin synthesis. Fourth, magnesium-dependent phosphatidate cytidylyltransferase catalyzes the conversion of PA into CDP-diacylglycerol. Fifth, CDP-diacylglycerol--glycerol-3-phosphate 3-phosphatidyltransferase synthesizes phosphatidylglycerophosphate (PGP). Sixth, phosphatidylglycerophosphatase and protein-tyrosine phosphatase dephosphorylates PGP to form phosphatidylglycerol (PG). Last, cardiolipin synthase catalyzes the synthesis of cardiolipin by transferring a phosphatidyl group from a second CDP-diacylglycerol to PG. It requires a divalent metal cation cofactor.

## Reactions among these elements
1. Dihydroxyacetone phosphate + NADH => Glycerol 3-phosphate + NAD; enzyme: Glycerol-3-phosphate dehydrogenase [NAD(+)], cytoplasmic (GPD1)
2. LysoPA(18:0/0:0) + Osbondoyl-CoA => PA(18:0/22:5(4Z,7Z,10Z,13Z,16Z)) + Coenzyme A; enzyme: 1-Acyl-sn-glycerol-3-phosphate acyltransferase epsilon (AGPAT5)
3. Cytidine triphosphate + PA(18:0/22:5(4Z,7Z,10Z,13Z,16Z)) => Pyrophosphate + CDP-DG(18:0/22:5(4Z,7Z,10Z,13Z,16Z)); enzyme: Phosphatidate cytidylyltransferase 2 (CDS2)
4. CDP-DG(18:0/22:5(4Z,7Z,10Z,13Z,16Z)) + Glycerol 3-phosphate => PGP(18:0/22:5(4Z,7Z,10Z,13Z,16Z)) + Cytidine monophosphate; enzyme: CDP-diacylglycerol--glycerol-3-phosphate 3-phosphatidyltransferase, mitochondrial (PGS1)

## Proteins
Glycerol-3-phosphate dehydrogenase [NAD(+)], cytoplasmic (GPD1, P21695); 1-Acyl-sn-glycerol-3-phosphate acyltransferase epsilon (AGPAT5, Q9NUQ2); Phosphatidate cytidylyltransferase 2 (CDS2, O95674); CDP-diacylglycerol--glycerol-3-phosphate 3-phosphatidyltransferase, mitochondrial (PGS1, Q32NB8); Phosphatidylglycerophosphatase and protein-tyrosine phosphatase 1 (PTPMT1, Q8WUK0); Cardiolipin synthase (CRLS1, Q9UJA2); Glycerol-3-phosphate acyltransferase

## Genes in the diagram
GPAM

## Metabolites
CDP-DG(18:0/22:5(4Z,7Z,10Z,13Z,16Z)); CDP-DG(20:4(5Z,8Z,11Z,14Z)/22:6(4Z,7Z,10Z,13Z,16Z,19Z)); Coenzyme A; Cytidine monophosphate; Cytidine triphosphate; Dihydroxyacetone phosphate; Glycerol 3-phosphate; Heptadecanoyl-CoA; Hydrogen Ion; LysoPA(18:0/0:0); NAD; NADH; Osbondoyl-CoA; PA(18:0/22:5(4Z,7Z,10Z,13Z,16Z)); PG(16:0/16:0); PGP(18:0/22:5(4Z,7Z,10Z,13Z,16Z)); Phosphate; Pyrophosphate; Water

## References
PMID 16678169, PMID 21173190, PMID 22409430, PMID 18238778, PMID 16460752, PMID 24549054, PMID 7772607, PMID 14702039, PMID 17974005